One subsystem of 1343064.4 (emmamglass/PATHGENN), a genome-scale metabolic model of Staphylococcus aureus subsp. aureus ST772-MRSA-V: 31 reactions and 54 genes.
The model file names no subsystems; reactions are grouped by the subsystem or pathway that their identifiers have in BiGG, VMH, KEGG or MetaCyc, so a group may be only a fragment of its pathway.
Gene identifiers with a prefix, such as seqi:A6J79_07920, appear to be sequence matches in KEGG and can belong to other species.

reaction | equation | compartment | EC | gene rule | PMID
2-Phospho-D-glycerate 2,3-phosphomutase | 3-Phosphoglycerate <-> 2-Phospho-D-glycerate | cytosol | 5.4.2.1, 5.4.2.11, 5.4.2.12 | seqi:A6J79_07920 or sah:SaurJH1_0816 or sau:SA2204 or suj:SAA6159_00350 | -
14-3-2-protein | 2-Phospho-D-glycerate <-> H2O + Phosphoenolpyruvate | cytosol | 4.2.1.11 | sau:SA0731 | -
ATP:pyruvate 2-O-phosphotransferase | ADP + Phosphoenolpyruvate + H+ <-> ATP + Pyruvate | cytosol | 2.7.1.40 | sau:SA1520 | -
pyruvate dehydrogenase E1 component alpha subunit | TPP + Pyruvate + H+ -> 2-Hydroxyethyl-ThPP + CO2 | cytosol | 1.2.4.1, 2.2.1.6, 4.1.1.1 | sau:SA0943-1 or sau:SA1860 or suz:MS7_2066 or suj:SAA6159_02119 or sau:SA0944 | -
2-(alpha-Hydroxyethyl)thiamine diphosphate:lipoamide | Lipoamide + 2-Hydroxyethyl-ThPP <-> TPP + S-Acetyldihydrolipoamide | cytosol | 1.2.4.1 | sau:SA0943-1 or sau:SA0944 | -
DIHYDLIPACETRANS-RXN | Acetyl-CoA + Dihydrolipoamide <-> CoA + S-Acetyldihydrolipoamide | cytosol | 2.3.1.12 | sam:MW0978 | -
pyruvate synthase | 2 Oxidizedferredoxin + CoA + Pyruvate <-> 2 Reducedferredoxin + CO2 + Acetyl-CoA + H+ | cytosol | 1.2.7.-, 1.2.7.1 | sau:SA1132 or sau:SA1131 | -
(S)-Lactate:NAD+ oxidoreductase | L-Lactate + NAD <-> NADH + Pyruvate + H+ | cytosol | 1.1.1.27 | sam:MW2521 or sau:SA0232 | -
ATP:oxaloacetate carboxy-lyase (transphosphorylating) | ATP + Oxaloacetate <-> ADP + CO2 + Phosphoenolpyruvate | cytosol | 4.1.1.49 | sau:SA1609 | -
Enzyme N6-(Dihydrolipoyl)Lysine:Nad+ Oxidoreductase; Dihydrolipoyl Dehydrogenase | Dihydrolipoamide-E + NAD <-> Enzyme N6-(lipoyl)lysine + NADH + H+ | cytosol | 1.8.1.4 | sau:SA0946 or sau:SA1349 | -
ATP:alpha-D-glucose 6-phosphotransferase | ALPHA-D-GLUCOSE + ATP <-> ADP + H+ + 6-O-phosphonato-alpha-D-glucopyranose | cytosol | 2.7.1.1, 2.7.1.2 | hee:hmeg3_19115 or mtim:DIR46_18455 or bkw:BkAM31D_08240 or sam:MW1499 or para:BTO02_05230 or mnr:ACZ75_24340 | -
RXN-6182 | 6-O-phosphonato-alpha-D-glucopyranose <-> 6-O-phosphonato-beta-D-fructofuranose | cytosol | 5.3.1.9 | sau:SA0823 or eio:H9L01_02140 | -
6-phosphofructokinase | ATP + 6-O-phosphonato-beta-D-fructofuranose <-> ADP + H+ + 1,6-di-O-phosphonato-beta-D-fructofuranose | cytosol | 2.7.1.11 | sah:SaurJH1_1789 | -
1,6-Diphosphofructose aldolase | 1,6-di-O-phosphonato-beta-D-fructofuranose <-> Glycerone-phosphate + Glyceraldehyde3-phosphate | cytosol | 4.1.2.13 | sau:SA1927 or sau:SA2399 | -
Triosephosphate Isomerase | Glyceraldehyde3-phosphate <-> Glycerone-phosphate | cytosol | 5.3.1.1 | sau:SA0729 | -
3-phosphoglyceraldehyde dehydrogenase | NAD + Phosphate + Glyceraldehyde3-phosphate <-> NADH + H+ + 1,3-Bisphospho-D-glycerate | cytosol | 1.2.1.12, 1.2.1.59 | sau:SA1510 or sau:SA0727 | -
3-PGK | ATP + 3-Phosphoglycerate <-> ADP + 1,3-Bisphospho-D-glycerate | cytosol | 2.7.2.3 | sau:SA0728 | -
D-fructose 1,6-diphosphatase | H2O + 1,6-di-O-phosphonato-beta-D-fructofuranose <-> Phosphate + 6-O-phosphonato-beta-D-fructofuranose | cytosol | 3.1.3.11 | sau:SA2304 | -
Protein-N(pai)-phosphohistidine:sugar N(pai)-phosphotransferase | Protein N-pros-phosphohistidine + ALPHA-D-GLUCOSE <-> Protein histidine + 6-O-phosphonato-alpha-D-glucopyranose | cytosol | 2.7.1.69 | vhl:BME96_14850 or saut:SAI1T1_2018900 or sam:MW0218 or sau:SA0183 or sac:SACOL1457 | -
Protein-N(pai)-phosphohistidine:sugar N(pai)-phosphotransferase | Salicin + Protein N-pros-phosphohistidine <-> Salicin-6P + Protein histidine | cytosol | 2.7.1.69 | vhl:BME96_14850 or sac:SACOL1457 | -
Salicin 6-phosphate glucohydrolase | Salicin-6P + H2O <-> Saligenin + beta-D-Glucose 6-phosphate | cytosol | 3.2.1.86 | sac:SACOL0251 | -
Glucose-6-Phosphate Isomerase | D-glucose-6-phosphate <-> beta-D-Glucose 6-phosphate | cytosol | 5.1.3.15, 5.3.1.9 | sau:SA0823 or eio:H9L01_02140 | -
Glucose-6-Phosphate Isomerase | beta-D-Glucose 6-phosphate <-> D-fructose-6-phosphate | cytosol | 5.3.1.9 | sau:SA0823 or eio:H9L01_02140 | -
Arbutin 6-phosphate glucohydrolase | Arbutin-6P + H2O <-> Quinol + beta-D-Glucose 6-phosphate | cytosol | 3.2.1.86 | sac:SACOL0251 | -
Glucokinase | ATP + beta-D-Glucose <-> ADP + H+ + beta-D-Glucose 6-phosphate | cytosol | 2.7.1.1, 2.7.1.2 | hee:hmeg3_19115 or mtim:DIR46_18455 or bkw:BkAM31D_08240 or sam:MW1499 or para:BTO02_05230 or mnr:ACZ75_24340 | -
Protein-N(pai)-phosphohistidine:sugar N(pai)-phosphotransferase | Ursin + Protein N-pros-phosphohistidine <-> Arbutin-6P + Protein histidine | cytosol | 2.7.1.69 | vhl:BME96_14850 or sac:SACOL1457 | -
Phosphoglucomutase | Glucose-1-phosphate <-> D-glucose-6-phosphate | cytosol | 5.4.2.2, 5.4.2.5 | salx:SALLE_v1c03860 or sam:MW2411 | -
ALCOHOL-DEHYDROG-RXN | Ethanol + NAD <-> NADH + H+ + Acetaldehyde | cytosol | 1.1.1.1, 1.1.1.71 | sau:SA0143 or sah:SaurJH1_0643 or reh:H16_B1699 or ene:ENT_01630 | -
Aldehyde Dehydrogenase, Putative (Aldh) | Acetaldehyde + H2O + NAD <-> Acetate + NADH + 2 H+ | cytosol | 1.2.1.3, 1.2.1.5 | sau:SA1924 or sau:SA0162 or sue:SAOV_2023 | -
Acetyl-Coa Synthetase | ATP + CoA + Acetate -> PPi + AMP + Acetyl-CoA + H+ | cytosol | 6.2.1.1 | sau:SA1554 or sae:NWMN_2506 or lok:Loa_02491 | -
Aldose 1-epimerase | D-Glucose <-> beta-D-Glucose | cytosol | 5.1.3.3 | sam:MW2258 | -

Subsystem: Glycolysis / Gluconeogenesis